Cardiolipin Biosynthesis CL(i-12:0/18:2(9Z,11Z)/i-20:0/a-21:0)[rac] (SMP0353671)

Organism: Homo sapiens
Category: Metabolite Pathway / Metabolic

Summary
Cardiolipin (CL) is an important component of the inner mitochondrial membrane where it constitutes about 20% of the total lipid composition. It is essential for the optimal function of numerous enzymes that are involved in mitochondrial energy metabolism (Wikipedia). Cardiolipin biosynthesis occurs mainly in the mitochondria, but there also exists an alternative synthesis route for CDP-diacylglycerol that takes place in the endoplasmic reticulum. This second route may supplement this pathway. All membrane-localized enzymes are coloured dark green in the image. First, dihydroxyacetone phosphate (or glycerone phosphate) from glycolysis is used by the cytosolic enzyme glycerol-3-phosphate dehydrogenase [NAD(+)] to synthesize sn-glycerol 3-phosphate. Second, the mitochondrial outer membrane enzyme glycerol-3-phosphate acyltransferase esterifies an acyl-group to the sn-1 position of sn-glycerol 3-phosphate to form 1-acyl-sn-glycerol 3-phosphate (lysophosphatidic acid or LPA). Third, the enzyme 1-acyl-sn-glycerol-3-phosphate acyltransferase converts LPA into phosphatidic acid (PA or 1,2-diacyl-sn-glycerol 3-phosphate) by esterifying an acyl-group to the sn-2 position of the glycerol backbone. PA is then transferred to the inner mitochondrial membrane to continue cardiolipin synthesis. Fourth, magnesium-dependent phosphatidate cytidylyltransferase catalyzes the conversion of PA into CDP-diacylglycerol. Fifth, CDP-diacylglycerol--glycerol-3-phosphate 3-phosphatidyltransferase synthesizes phosphatidylglycerophosphate (PGP). Sixth, phosphatidylglycerophosphatase and protein-tyrosine phosphatase dephosphorylates PGP to form phosphatidylglycerol (PG). Last, cardiolipin synthase catalyzes the synthesis of cardiolipin by transferring a phosphatidyl group from a second CDP-diacylglycerol to PG. It requires a divalent metal cation cofactor.

Reactions among these elements
1. Dihydroxyacetone phosphate + NADH => Glycerol 3-phosphate + NAD; enzyme: Glycerol-3-phosphate dehydrogenase [NAD(+)], cytoplasmic (GPD1)
2. Isododecanoyl-CoA + Glycerol 3-phosphate => Coenzyme A + LysoPA(i-12:0/0:0); enzyme: Glycerol-3-phosphate acyltransferase (GPAM)
3. LysoPA(i-12:0/0:0) + (9Z,11Z)-Octadecadienoyl-CoA => PA(i-12:0/18:2(9Z,11Z)) + Coenzyme A; enzyme: 1-Acyl-sn-glycerol-3-phosphate acyltransferase epsilon (AGPAT5)
4. Cytidine triphosphate + PA(i-12:0/18:2(9Z,11Z)) => Pyrophosphate + CDP-DG(i-12:0/18:2(9Z,11Z)); enzyme: Phosphatidate cytidylyltransferase 2 (CDS2)
5. CDP-DG(i-12:0/18:2(9Z,11Z)) + Glycerol 3-phosphate => PGP(i-12:0/18:2(9Z,11Z)) + Cytidine monophosphate; enzyme: CDP-diacylglycerol--glycerol-3-phosphate 3-phosphatidyltransferase, mitochondrial (PGS1)

Proteins
Glycerol-3-phosphate dehydrogenase [NAD(+)], cytoplasmic (GPD1, P21695); 1-Acyl-sn-glycerol-3-phosphate acyltransferase epsilon (AGPAT5, Q9NUQ2); Phosphatidate cytidylyltransferase 2 (CDS2, O95674); CDP-diacylglycerol--glycerol-3-phosphate 3-phosphatidyltransferase, mitochondrial (PGS1, Q32NB8); Phosphatidylglycerophosphatase and protein-tyrosine phosphatase 1 (PTPMT1, Q8WUK0); Cardiolipin synthase (CRLS1, Q9UJA2); Glycerol-3-phosphate acyltransferase

Genes in the diagram
GPAM

Metabolites
(9Z,11Z)-Octadecadienoyl-CoA; CDP-DG(i-12:0/18:2(9Z,11Z)); CDP-DG(i-20:0/a-21:0); Coenzyme A; Cytidine monophosphate; Cytidine triphosphate; Dihydroxyacetone phosphate; Glycerol 3-phosphate; Hydrogen Ion; Isododecanoyl-CoA; LysoPA(i-12:0/0:0); NAD; NADH; PA(i-12:0/18:2(9Z,11Z)); PG(16:0/16:0); PGP(i-12:0/18:2(9Z,11Z)); Phosphate; Pyrophosphate; Water

References
PMID 16678169, PMID 21173190, PMID 22409430, PMID 18238778, PMID 16460752, PMID 24549054, PMID 7772607, PMID 14702039, PMID 17974005